One subsystem of blankName (saracardoso/Metabolic_Models), a genome-scale metabolic model of Homo sapiens: 230 reactions and 97 genes (part 2 of 2).

117. MAR01693, EC 1.14.13.15
   3alpha,7alpha-dihydroxy-5beta-cholestan-26-al + NADPH + O2 → 3alpha,7alpha-dihydroxy-5beta-cholestanate + H2O + NADP+  (mitochondria)
   Genes: CYP27A1
   Evidence: PMID 1708392, 9660774 Closed in the default model.

118. RE1807M, EC 1.14.13.67
   3alpha,7alpha-dihydroxy-5beta-cholestan-26-al + H2O + NADP+ → 3alpha,7alpha-dihydroxy-5beta-cholestanate + 2 H+ + NADPH  (mitochondria)
   Genes: CYP27A1
   Evidence: PMID 9660774 Closed in the default model.

119. 5-Beta-Cytochrome P450, Family 27, Subfamily A, Polypeptide 1, EC 1.14.13.15
   5beta-cholestane-3alpha,7alpha,26-triol + H+ + NADPH + O2 → 3alpha,7alpha-dihydroxy-5beta-cholestan-26-al + 2 H2O + NADP+  (mitochondria)
   Genes: CYP27A1 Closed in the default model.

120. RE1804M, EC 1.5.3.11
   5beta-cholestane-3alpha,7alpha,26-triol + NAD+ → 3alpha,7alpha-dihydroxy-5beta-cholestan-26-al + H+ + NADH  (mitochondria)
   Genes: CYP27A1
   Evidence: PMID 9660774 Closed in the default model.

121. MAR01687, EC 1.14.15.15
   5beta-cholestane-3alpha,7alpha-diol + H+ + NADPH + O2 → 5beta-cholestane-3alpha,7alpha,27-triol + H2O + NADP+  (mitochondria)
   Genes: CYP27A1
   Evidence: PMID 11454857 Closed in the default model.

122. MAR01689, EC 1.14.15.15
   5beta-cholestane-3alpha,7alpha,27-triol + NAD+ → 3alpha,7alpha-dihydroxy-5beta-cholestan-27-al + H+ + NADH  (mitochondria)
   Genes: CYP27A1
   Evidence: PMID 9660774 Closed in the default model.

123. MAR01691, EC 1.14.13.15
   3alpha,7alpha-dihydroxy-5beta-cholestan-27-al + H2O + NADP+ → 3alpha,7alpha-dihydroxy-5beta-cholestanate + 2 H+ + NADPH  (mitochondria)
   Genes: CYP27A1
   Evidence: PMID 9660774 Closed in the default model.

124. MAR01699, EC 6.2.1.28, 6.2.1.7
   3alpha,7alpha-dihydroxy-5beta-cholestanate + ATP + CoA → 25(R)DHCA-CoA + AMP + PPi  (endoplasmic reticulum)
   Genes: SLC27A5 or SLC27A2
   Evidence: PMID 10198260, 12543708, 3183523 Closed in the default model.

125. MAR01700, EC 6.2.1.28, 6.2.1.7
   3alpha,7alpha-dihydroxy-5beta-cholestanate + ATP + CoA → 25(R)DHCA-CoA + AMP + PPi  (peroxisome)
   Genes: SLC27A5 or SLC27A2
   Evidence: PMID 10198260, 12543708, 3183523

126. MAR01703, EC 5.1.99.4
   25(R)DHCA-CoA → 25(S)DHCA-CoA  (peroxisome)
   Genes: AMACR
   Evidence: PMID 7649182, 11060344, 10655068 Closed in the default model.

127. MAR01704, EC 1.17.99.3
   25(S)DHCA-CoA + O2 → 3alpha,7alpha-dihydroxy-5beta-cholest-24-enoyl-CoA + H2O2  (peroxisome)
   Genes: ACOX2
   Evidence: PMID 8943006, 8387517 Closed in the default model.

128. MAR01706, EC 4.2.1.107
   3alpha,7alpha-dihydroxy-5beta-cholest-24-enoyl-CoA + H2O → (24R,25R)3alpha,7alpha,24-trihydroxy-5beta-cholestanoyl-CoA  (peroxisome)
   Genes: ACAA1 and EHHADH and HSD17B4
   Evidence: PMID 8902629

129. MAR01708, EC 4.2.1.107
   (24R,25R)3alpha,7alpha,24-trihydroxy-5beta-cholestanoyl-CoA + NAD+ → 3alpha,7alpha-dihydroxy-24-oxo-5beta-cholestanoyl coa + H+ + NADH  (peroxisome)
   Genes: ACAA1 and EHHADH and HSD17B4
   Evidence: PMID 8902629

130. MAR01710, EC 2.3.1.176, 2.3.1.154
   3alpha,7alpha-dihydroxy-24-oxo-5beta-cholestanoyl coa + CoA → chenodeoxycholoyl-CoA + propanoyl-CoA  (peroxisome)
   Genes: ACAA1 or SCP2 or MYO5B
   Evidence: PMID 1703300, 10706581

131. MAR01720, EC 2.3.1.65
   chenodeoxycholoyl-CoA + taurine → CoA + taurochenodeoxycholate  (peroxisome)
   Genes: BAAT
   Evidence: PMID 12810727, 6884990 Closed in the default model.

132. Bile Acid Coenzyme A: Amino Acid N-Acyltransferase, EC 2.3.1.65
   chenodeoxycholoyl-CoA + glycine → CoA + glycochenodeoxycholate  (peroxisome)
   Genes: BAAT Closed in the default model.

133. Hydroxysteroid (17-Beta) Dehydrogenase 4
   (24R,25R)3alpha,7alpha,24-trihydroxy-5beta-cholestanoyl-CoA + 2 H+ + 2 NADPH + O2 → 3alpha,7alpha-dihydroxy-5beta-cholest-24-enoyl-CoA + 3 H2O + 2 NADP+  (peroxisome)
   Genes: HSD17B4

134. Acyl-Coenzyme A Oxidase 2, Branched Chain, EC 1.3.3.6
   3alpha,7alpha-dihydroxy-5beta-cholest-24-enoyl-CoA + FADH2 + 0.5 O2 → (24R,25R)3alpha,7alpha,24-trihydroxy-5beta-cholestanoyl-CoA + FAD  (peroxisome)
   Genes: ACOX2
   Evidence: PMID 11181649 Closed in the default model.

135. Peroxisomal Thiolase 2, EC 2.7.7.4
   7 3alpha,7alpha-dihydroxy-5beta-cholest-24-enoyl-CoA + 3 CO2 + 8 CoA + 2 H2O → 8 propanoyl-CoA + 7 Chenodeoxyglycocholoyl Coenzyme A  (peroxisome)
   Genes: SCP2
   Evidence: PMID 1703300

136. Bile Acid Coenzyme A: Amino Acid N-Acyltransferase, EC 2.3.1.65
   glycine + Chenodeoxyglycocholoyl Coenzyme A → CoA + glycochenodeoxycholate  (peroxisome)
   Genes: BAAT

137. Alpha-Methylacyl Coenzyme A Racemase (Reductase), EC 5.1.99.4
   25(R)DHCA-CoA + 0.5 O2 → 3alpha,7alpha-dihydroxy-5beta-cholest-24-enoyl-CoA + H2O  (peroxisome)
   Genes: AMACR

138. Propionyl Coenzyme A C2-Trimethyltridecanoyltransferase, EC 2.3.1.154
   25(R)DHCA-CoA + CoA + O2 → chenodeoxycholoyl-CoA + H2O + propanoyl-CoA  (peroxisome)
   Genes: SCP2
   Evidence: PMID 10706581

139. MAR01727, EC 6.2.1.7
   AMP + chenodeoxycholoyl-CoA + PPi → ATP + chenodiol + CoA  (endoplasmic reticulum)
   Genes: SLC27A5 or SLC27A2
   Evidence: PMID 10749848, 10884298, 15026425, 438652, 6173037 Closed in the default model.

140. MAR01735, EC 1.14.13.98
   cholesterol + H+ + NADPH + O2 → 24-hydroxycholesterol + H2O + NADP+  (cytosol)
   Genes: CYP46A1
   Evidence: PMID 14640697, 10377398

141. MAR01737, EC 1.14.13.99
   24-hydroxycholesterol + H+ + NADPH + O2 → cholest-5-ene-3beta,7alpha,24(S)-triol + H2O + NADP+  (cytosol)
   Genes: CYP39A1
   Evidence: PMID 10748047 Closed in the default model.

142. MAR01738, EC 1.1.1.181
   cholest-5-ene-3beta,7alpha,24(S)-triol + NAD+ → 4-cholesten-7alpha,24(S)-diol-3-one + H+ + NADH  (cytosol)
   Genes: HSD3B7
   Evidence: PMID 12679481, 11067870 Closed in the default model.

143. MAR01739, EC 1.14.13.95
   4-cholesten-7alpha,24(S)-diol-3-one + H+ + NADPH + O2 → 4-cholesten-7alpha,12alpha,24(S)-triol-3-one + H2O + NADP+  (cytosol)
   Genes: CYP8B1
   Evidence: PMID 10051404 Closed in the default model.

144. MAR01740, EC 1.3.1.3
   4-cholesten-7alpha,12alpha,24(S)-triol-3-one + H+ + NADPH → 5beta-cholestan-7alpha,12alpha,24(S)-triol-3-one + NADP+  (cytosol)
   Genes: AKR1D1
   Evidence: PMID 7508385 Closed in the default model.

145. MAR01742, EC 1.1.1.50
   5beta-cholestan-7alpha,12alpha,24(S)-triol-3-one + H+ + NADPH → 5beta-cholestan-3alpha,7alpha,12alpha,24(S)-tetrol + NADP+  (cytosol)
   Genes: AKR1C4
   Evidence: PMID 11158055 Closed in the default model.

146. MAR01741, EC 1.3.1.3
   4-cholesten-7alpha,24(S)-diol-3-one + H+ + NADPH → 5beta-cholestan-7alpha,24(S)-diol-3-one + NADP+  (cytosol)
   Genes: AKR1D1
   Evidence: PMID 7508385 Closed in the default model.

147. MAR01743, EC 1.1.1.50
   5beta-cholestan-7alpha,24(S)-diol-3-one + H+ + NADPH → 5beta-cholestan-3alpha,7alpha,24(S)-triol + NADP+  (cytosol)
   Genes: AKR1C4
   Evidence: PMID 11158055 Closed in the default model.

148. MAR01746, EC 1.14.13.15
   5beta-cholestan-3alpha,7alpha,12alpha,24(S)-tetrol + H+ + NADPH + O2 → 5beta-cholestan-3alpha,7alpha,12alpha,24(S),27-pentol + H2O + NADP+  (mitochondria)
   Genes: CYP27A1
   Evidence: PMID 1708392, 2019602, 9660774 Closed in the default model.

149. MAR01748, EC 1.14.13.15
   5beta-cholestan-3alpha,7alpha,12alpha,24(S),27-pentol + H+ + NADPH + O2 → 3alpha,7alpha,12alpha,24(S)-tetrahydroxy-5beta-cholestan-27-al + 2 H2O + NADP+  (mitochondria)
   Genes: CYP27A1
   Evidence: PMID 1708392, 9660774 Closed in the default model.

150. MAR01750, EC 1.14.13.15
   3alpha,7alpha,12alpha,24(S)-tetrahydroxy-5beta-cholestan-27-al + NADPH + O2 → H2O + NADP+ + tetraHCA  (mitochondria)
   Genes: CYP27A1
   Evidence: PMID 1708392, 9660774 Closed in the default model.

151. MAR01747, EC 1.14.13.15
   5beta-cholestan-3alpha,7alpha,24(S)-triol + H+ + NADPH + O2 → 5beta-cholestan-3alpha,7alpha,24(S),27-tetrol + H2O + NADP+  (mitochondria)
   Genes: CYP27A1
   Evidence: PMID 1708392, 2019602, 9660774 Closed in the default model.

152. MAR01749, EC 1.14.13.15
   5beta-cholestan-3alpha,7alpha,24(S),27-tetrol + H+ + NADPH + O2 → 3alpha,7alpha,24(S)-trihydroxy-5beta-cholestan-27-al + 2 H2O + NADP+  (mitochondria)
   Genes: CYP27A1
   Evidence: PMID 1708392, 9660774 Closed in the default model.

153. MAR01751, EC 1.14.13.15
   3alpha,7alpha,24(S)-trihydroxy-5beta-cholestan-27-al + NADPH + O2 → 3,7,24THCA + H2O + NADP+  (mitochondria)
   Genes: CYP27A1
   Evidence: PMID 1708392, 9660774 Closed in the default model.

154. MAR01754, EC 6.2.1.7
   ATP + CoA + tetraHCA → 25(R)TetraHCA-CoA + AMP + PPi  (cytosol)
   Genes: SLC27A5 or SLC27A2
   Evidence: PMID 10479480, 10749848, 11980911 Closed in the default model.

155. MAR01756, EC 6.2.1.7
   3,7,24THCA + ATP + CoA → 3,7,24THCA-CoA + AMP + PPi  (cytosol)
   Genes: SLC27A5 or SLC27A2
   Evidence: PMID 10479480, 10749848, 11980911 Closed in the default model.

156. MAR01760, EC 5.1.99.4
   25(R)TetraHCA-CoA → (24R,25R)3alpha,7alpha,12alpha,24-tetrahydroxy-5beta-cholestanoyl-CoA  (peroxisome)
   Genes: AMACR
   Evidence: PMID 7649182, 11060344, 10655068 Closed in the default model.

157. MAR01761, EC 5.1.99.4
   3,7,24THCA-CoA → (24R,25R)3alpha,7alpha,24-trihydroxy-5beta-cholestanoyl-CoA  (peroxisome)
   Genes: AMACR
   Evidence: PMID 7649182, 11060344, 10655068 Closed in the default model.

158. MAR01762, EC 1.14.13.15
   cholesterol + H+ + NADPH + O2 → 27-hydroxycholesterol + H2O + NADP+  (mitochondria)
   Genes: CYP27A1
   Evidence: PMID 1708392 Closed in the default model.

159. MAR01765, EC 1.14.13.100
   27-hydroxycholesterol + H+ + NADPH + O2 → cholest-5-ene-3beta,7alpha,27-triol + H2O + NADP+  (cytosol)
   Genes: CYP7B1
   Evidence: PMID 10588945 Closed in the default model.

160. MAR01766, EC 1.1.1.181
   cholest-5-ene-3beta,7alpha,27-triol + NAD+ → 4-cholesten-7alpha,27-diol-3-one + H+ + NADH  (cytosol)
   Genes: HSD3B7
   Evidence: PMID 12679481, 11067870 Closed in the default model.

161. MAR01767, EC 1.14.13.95
   4-cholesten-7alpha,27-diol-3-one + H+ + NADPH + O2 → 4-cholesten-7alpha,12alpha,27-triol-3-one + H2O + NADP+  (cytosol)
   Genes: CYP8B1
   Evidence: PMID 10051404 Closed in the default model.

162. MAR01768, EC 1.3.1.3
   4-cholesten-7alpha,12alpha,27-triol-3-one + H+ + NADPH → 5beta-cholestan-7alpha,12alpha,27-triol-3-one + NADP+  (cytosol)
   Genes: AKR1D1
   Evidence: PMID 7508385 Closed in the default model.

163. MAR01770, EC 1.1.1.50
   5beta-cholestan-7alpha,12alpha,27-triol-3-one + H+ + NADPH → 5beta-cholestane-3alpha,7alpha,12alpha,26-tetrol + NADP+  (cytosol)
   Genes: AKR1C4
   Evidence: PMID 11158055 Closed in the default model.

164. MAR01769, EC 1.3.1.3
   4-cholesten-7alpha,27-diol-3-one + H+ + NADPH → 5beta-cholestan-7alpha,27-diol-3-one + NADP+  (cytosol)
   Genes: AKR1D1
   Evidence: PMID 7508385 Closed in the default model.

165. MAR01771, EC 1.1.1.50
   5beta-cholestan-7alpha,27-diol-3-one + H+ + NADPH → 5beta-cholestane-3alpha,7alpha,26-triol + NADP+  (cytosol)
   Genes: AKR1C4
   Evidence: PMID 11158055 Closed in the default model.

166. MAR01776, EC 1.14.99.38
   cholesterol + H+ + NADPH + O2 → 25-hydroxycholesterol + H2O + NADP+  (endoplasmic reticulum)
   Genes: CH25H
   Evidence: PMID 9852097

167. MAR01777, EC 1.14.13.100
   25-hydroxycholesterol + H+ + NADPH + O2 → cholest-5-ene-3beta,7alpha,25-triol + H2O + NADP+  (endoplasmic reticulum)
   Genes: CYP7B1
   Evidence: PMID 10588945 Closed in the default model.

168. Cholest-5-Ene-3Beta, 7Alpha-Diol:NAD+ 3-Oxidoreductase Bile Acid Biosynthesis, EC 1.1.1.181
   25-hydroxycholesterol + NADP+ → 7alpha-hydroxycholest-4-en-3-one + H+ + NADPH  (endoplasmic reticulum)
   Genes: HSD3B7
   Evidence: PMID 12679481 Closed in the default model.

169. MAR01781, EC 1.14.99.38
   cholesterol + H+ + NADPH + O2 → 20-hydroxycholesterol + H2O + NADP+  (endoplasmic reticulum)
   Genes: CH25H
   Evidence: PMID 9852097

170. MAR01783, EC 1.1.1.145, 5.3.3.1
   20-hydroxycholesterol + NAD+ → 7alpha-hydroxycholest-4-en-3-one + H+ + NADH  (endoplasmic reticulum)
   Genes: HSD3B1 or HSD3B2
   Evidence: PMID 11067870, 11454857, 10599696, 1401999

171. MAR01784, EC 1.14.99.38
   cholesterol + H+ + NADPH + O2 → 26-hydroxycholesterol + H2O + NADP+  (mitochondria)
   Genes: CH25H
   Evidence: PMID 9852097

172. RE2814M, EC 3.5.1.14
   26-hydroxycholesterol + NAD+ ⇌ H+ + NADH + 7alpha-hydroxycholest-4-en-3-one  (mitochondria)

173. Steroid Delta-Isomerase, EC 5.3.3.1
   NAD+ + 20-hydroxycholesterol ⇌ H+ + NADH + 7alpha-hydroxycholest-4-en-3-one  (mitochondria)
   Genes: HSD3B1 or HSD3B2
   Evidence: PMID 10599696, 11067870, 11454857, 1401999

174. MAR01785, EC 1.14.99.38
   cholesterol + H+ + NADPH + O2 → 26-hydroxycholesterol + H2O + NADP+  (endoplasmic reticulum)
   Genes: CH25H
   Evidence: PMID 9852097

175. MAR01787
   26-hydroxycholesterol + NAD+ → 7alpha-hydroxycholest-4-en-3-one + H+ + NADH  (endoplasmic reticulum) Closed in the default model.

176. Oxysterol 7Alpha-Hydroxylase
   26-hydroxycholesterol + H+ + NADPH + O2 → H2O + NADP+ + cholest-5-ene-3beta,7alpha,27-triol  (endoplasmic reticulum)
   Genes: CYP7B1 Closed in the default model.

177. MAR01786, EC 1.14.99.38
   cholesterol + H+ + NADPH + O2 → 26-hydroxycholesterol + H2O + NADP+  (cytosol)
   Genes: CH25H
   Evidence: PMID 9852097

178. MAR01797, EC 1.14.13.-
   26-hydroxycholesterol + H+ + NADPH + O2 → cholest-5-ene-3beta,7alpha,27-triol + H2O + NADP+  (cytosol)
   Genes: CYP2E1 or CYP27A1
   Evidence: PMID 11181760, 11067870, 11454857 Closed in the default model.

179. MAR01802, EC 1.14.13.-
   5beta-cholestan-3alpha,7alpha,12alpha-triol + H+ + NADPH + O2 → 5beta-cholestane-3alpha,7alpha,12alpha,27-tetraol + H2O + NADP+  (mitochondria)
   Genes: CYP2E1 or CYP27A1
   Evidence: PMID 9660774, 9660774, 9210654 Closed in the default model.

180. MAR01810, EC 1.14.13.67
   5beta-cholestan-3alpha,7alpha,12alpha-triol + H+ + NADPH + O2 → 5beta-cholestane-3alpha,7alpha,12alpha,25-tetrol + H2O + NADP+  (endoplasmic reticulum)
   Genes: CYP3A4
   Evidence: PMID 11454857, 9931427, 10706592

181. MAR01811, EC 1.14.13.15
   5beta-cholestane-3alpha,7alpha,12alpha,25-tetrol + H+ + NADPH + O2 → 5beta-cholestane-3alpha,7alpha,12alpha,24s,25-pentol + H2O + NADP+  (endoplasmic reticulum)
   Genes: CYP27A1
   Evidence: PMID 11454857

182. MAR01813, EC 1.1.1.-
   3alpha,7alpha,12alpha,25-tetrahydroxy-5beta-cholestane-24-one + H+ + NADPH ⇌ 5beta-cholestane-3alpha,7alpha,12alpha,24s,25-pentol + NADP+  (endoplasmic reticulum)
   Genes: HSD17B14 or HSD3B7 or DHRS2 or HTATIP2 or RDH10 or MDH1B or RDH12 or CBR4 or CTBP1 or RDH13 or BDH2 or HSD11B1L or SDR9C7 or SDR16C5 or HSD11B2 or SDR42E2 or SDR42E1 or WWOX or AKR1C1 or ADH5 or AKR1B10 or HSD17B11 or AKR1C4 or HSD17B8 or AKR1B15 or RDH14
   Evidence: PMID 9931427, 10706592

183. MAR01831, EC 1.14.13.17
   cholate + H2O + NADP+ → 3alpha,12alpha-dihydroxy-5beta-cholanate + H+ + NADPH + O2  (endoplasmic reticulum)
   Genes: CYP7A1
   Evidence: PMID 12393855, 11344576 Closed in the default model.

184. MAR01833, EC 6.2.1.7
   3alpha,12alpha-dihydroxy-5beta-cholanate + ATP + CoA → AMP + deoxycholoyl-CoA + PPi  (endoplasmic reticulum)
   Genes: SLC27A5 or SLC27A2
   Evidence: PMID 6639941 Closed in the default model.

185. UDP-Glucuronosyltransferase (UGT) ER (deoxycholic acid), EC 2.4.1.17
   3alpha,12alpha-dihydroxy-5beta-cholanate + UDP-glucuronate → UDP + Deoxycholic acid-24glucuronide, CDA-24G  (endoplasmic reticulum)
   Genes: UGT2B7 or UGT2A1
   Evidence: PMID 23756265, 21995321 Closed in the default model.

186. UDP-Glucuronosyltransferase (UGT) ER (deoxycholic acid), EC 2.4.1.17
   3alpha,12alpha-dihydroxy-5beta-cholanate + UDP-glucuronate → UDP + Deoxycholic acid-3glucuronide, CDA-3G  (endoplasmic reticulum)
   Genes: UGT2B7 or UGT2A1
   Evidence: PMID 23756265, 21995321 Closed in the default model.

187. MAR01840, EC 1.14.13.95
   H+ + lithocholate + NADPH + O2 → 3alpha,12alpha-dihydroxy-5beta-cholanate + H2O + NADP+  (endoplasmic reticulum)
   Genes: CYP8B1
   Evidence: PMID 11980911 Closed in the default model.

188. MAR01842, EC 6.2.1.-, 2.3.1.65
   AMP + H+ + PPi + taurolithocholate ⇌ ATP + lithocholate + taurine  (peroxisome)
   Genes: BAAT
   Evidence: PMID 11980911, 11980911

189. MAR01846, EC 2.8.2.14
   glycolithocholate + PAPS → H+ + PAP + sulfoglycolithocholate  (cytosol)
   Genes: SULT2A1

190. MAR03908, EC 1.13.11.20
   cysteine + O2 → 3-sulfinoalanine + 2 H+  (cytosol)
   Genes: CDO1
   Evidence: PMID 7524679 Closed in the default model.

191. MAR03910, EC 4.1.1.15, 4.1.1.29
   3-sulfinoalanine + 2 H+ → CO2 + hypotaurine  (cytosol)
   Genes: GAD1 or GAD2 or CSAD
   Evidence: PMID 1516767, 6128735, 6956856 Closed in the default model.

192. MAR08063
   2 3-sulfinoalanine + 2 H+ + O2 → 2 L-cysteate  (cytosol) Closed in the default model.

193. MAR08065, EC 4.1.1.15, 4.1.1.29
   H+ + L-cysteate → CO2 + taurine  (cytosol)
   Genes: GAD1 or GAD2 or CSAD Closed in the default model.

194. MAR04679, EC 1.13.11.19
   cysteamine + O2 → H+ + hypotaurine  (cytosol)
   Genes: ADO
   Evidence: PMID 17153586, 17581819, 3657558 Closed in the default model.

195. MAR08064
   2 3-sulfinoalanine + 2 H+ + O2 → 2 L-cysteate  (mitochondria) Closed in the default model.

196. Cytochrome P450, Family 46, Subfamily A, Polypeptide 1
   cholesterol + H+ + NADPH + O2 → H2O + NADP+ + 24-hydroxycholesterol  (endoplasmic reticulum)
   Genes: CYP46A1 Closed in the default model.

197. Oxysterol 7-Alpha-Hydroxylase, EC 1.14.13.15
   H+ + NADPH + O2 + 24-hydroxycholesterol → H2O + NADP+ + cholest-5-ene-3beta,7alpha,24(S)-triol  (endoplasmic reticulum)
   Genes: CYP39A1 Closed in the default model.

198. 3Alpha-Hydroxysteroid 3-Dehydrogenase (Si-Specific), EC 1.1.1.50
   5beta-cholestane-3alpha,7alpha-diol + 2 NADP+ → 2 H+ + 2 NADPH + 7alpha-hydroxycholest-4-en-3-one  (mitochondria)
   Evidence: PMID 11454857 Closed in the default model.

199. Formation of 7-Ketolithocholate
   H+ + NADPH + O2 + Chenodeoxycholate → 2 H2O + NADP+ + 7-Ketolithocholate  (cytosol)
   Evidence: PMID 11344576, 6631218

200. Formation of Ursodeoxycholate
   H+ + NADPH + 7-Ketolithocholate → NADP+ + ursodeoxycholate  (cytosol)
   Evidence: PMID 11344576, 6631218

201. Formation of Ursodeoxycholyl Coa
   ATP + CoA + ursodeoxycholate → AMP + PPi + Ursodeoxycholyl Coenzyme A  (cytosol)
   Evidence: PMID 11344576, 6631218 Closed in the default model.

202. Ursodeoxycholic acid sulfotransferase, EC 2.8.2.14
   PAPS + ursodeoxycholate → H+ + PAP + Ursodeoxycholic acid 3-sulfate  (cytosol)
   Genes: SULT2A1
   Evidence: PMID 16949895, 19131563, 25210150

203. MAR10128
   ATP + CoA + ursodeoxycholate → AMP + PPi + ursodeoxycholoyl-CoA  (cytosol)

204. MAR10129
   H2O + ursodeoxycholoyl-CoA → CoA + H+ + ursodeoxycholate  (cytosol) Closed in the default model.

205. 3-dehydro-chenodehydroxycholic acid formation, EC 1.14.13.97
   H+ + NADPH + O2 + Chenodeoxycholate → 2 H2O + NADP+ + 3-Dehydrochenodeoxychollyc acid; 7oxo-3alpha-hydroxy-5beta-cholan-24-oic acid  (cytosol)
   Genes: CYP3A4
   Evidence: PMID 15708356, 17263554 Closed in the default model.

206. UDP-Glucuronosyltransferase (UGT) (cholic acid), EC 2.4.1.17
   cholate + UDP-glucuronate → UDP + Cholic acid-24glucuronide, CA-24G  (endoplasmic reticulum)
   Genes: UGT2A1
   Evidence: PMID 10529008, 8244999, 21995321, 23756265 Closed in the default model.

207. UDP-Glucuronosyltransferase (UGT) cytosolic (chenodeoxycholic acid), EC 2.4.1.17
   UDP-glucuronate + Chenodeoxycholate → UDP + Chenodeoxycholic acid-24glucuronide, CDCA-24G  (cytosol)
   Genes: UGT2A3 or UGT2A1 or UGT1A3
   Evidence: PMID 17058234, 23756265, 25210150 Closed in the default model.

208. UDP-Glucuronosyltransferase (UGT) (chenodeoxycholic acid), EC 2.4.1.17
   UDP-glucuronate + Chenodeoxycholate → UDP + Chenodeoxycholic acid-24glucuronide, CDCA-24G  (endoplasmic reticulum)
   Genes: UGT2A3 or UGT2A1 or UGT1A3
   Evidence: PMID 17058234, 23756265, 25210150 Closed in the default model.

209. UDP-Glucuronosyltransferase (UGT) cytosolic (chenodeoxycholic acid), EC 2.4.1.17
   UDP-glucuronate + Chenodeoxycholate → UDP + Chenodeoxycholic acid-3glucuronide, CDCA-3G  (cytosol)
   Genes: UGT2A3 or UGT2B7 or UGT2A1
   Evidence: PMID 17058234, 23756265, 25210150, 16749861, 10529008 Closed in the default model.

210. UDP-Glucuronosyltransferase (UGT) ER (chenodeoxycholic acid), EC 2.4.1.17
   UDP-glucuronate + Chenodeoxycholate → UDP + Chenodeoxycholic acid-3glucuronide, CDCA-3G  (endoplasmic reticulum)
   Genes: UGT2A3 or UGT2B7 or UGT2A1
   Evidence: PMID 17058234, 23756265, 25210150, 16749861, 10529008 Closed in the default model.

211. Chenodeoxycholic acid 6alpha-hydroxylase, EC 1.14.13.97
   H+ + NADPH + O2 + Chenodeoxycholate → H2O + NADP+ + Hyocholic acid; gamma-Muricholate  (cytosol)
   Genes: CYP3A4
   Evidence: PMID 10216279, 17263554 Closed in the default model.

212. UDP-Glucuronosyltransferase (UGT) cytosolic (hyocholic acid), EC 2.4.1.17
   UDP-glucuronate + Hyocholic acid; gamma-Muricholate → UDP + Hyocholic acid-24glucuronide, HCA-24G  (cytosol)
   Genes: UGT2A3 or UGT2B7 or UGT2A1
   Evidence: PMID 10529008, 8244999, 21995321, 23756265 Closed in the default model.

213. UDP-Glucuronosyltransferase (UGT) cytosolic (hyocholic acid), EC 2.4.1.17
   UDP-glucuronate + Hyocholic acid; gamma-Muricholate → UDP + Hyocholic acid-6glucuronide, HCA-6G  (cytosol)
   Genes: UGT2B4 or UGT2B7
   Evidence: PMID 10529008, 8244999, 23756265 Closed in the default model.

214. UDP-Glucuronosyltransferase (UGT) (hyocholic acid), EC 2.4.1.17
   UDP-glucuronate + Hyocholic acid; gamma-Muricholate → UDP + Hyocholic acid-24glucuronide, HCA-24G  (endoplasmic reticulum)
   Genes: UGT2A3 or UGT2B7 or UGT2A1
   Evidence: PMID 10529008, 8244999, 21995321, 23756265 Closed in the default model.

215. UDP-Glucuronosyltransferase (UGT) ER (hyocholic acid), EC 2.4.1.17
   UDP-glucuronate + Hyocholic acid; gamma-Muricholate → UDP + Hyocholic acid-6glucuronide, HCA-6G  (endoplasmic reticulum)
   Genes: UGT2B4 or UGT2B7
   Evidence: PMID 10529008, 8244999, 23756265 Closed in the default model.

216. UDP-Glucuronosyltransferase (UGT) (hyodeoxycholic acid), EC 2.4.1.17
   UDP-glucuronate + hyodeoxycholate → H+ + UDP + Hyodeoxycholic acid-24glucuronide, HDCA-24G  (endoplasmic reticulum)
   Genes: UGT2A3 or UGT2A1 or UGT1A3
   Evidence: PMID 10529008, 8244999, 21995321, 23756265 Closed in the default model.

217. UDP-Glucuronosyltransferase (UGT) ER (hyodeoxycholic acid), EC 2.4.1.17
   UDP-glucuronate + hyodeoxycholate → H+ + UDP + Hyodeoxycholic acid-6glucuronide, HDCA-6G  (endoplasmic reticulum)
   Genes: UGT2A3 or UGT2B4 or UGT2B7 or UGT2A1
   Evidence: PMID 10529008, 8244999, 23756265 Closed in the default model.

218. UDP-Glucuronosyltransferase (UGT) ER (lithocholic acid), EC 2.4.1.17
   lithocholate + UDP-glucuronate → UDP + Lithocholic acid-24glucuronide, CDCA-24G  (endoplasmic reticulum)
   Genes: UGT2A3 or UGT2B7 or UGT2A1 or UGT1A3
   Evidence: PMID 17058234, 23756265, 25210150 Closed in the default model.

219. UDP-Glucuronosyltransferase (UGT) ER (lithocholic acid), EC 2.4.1.17
   lithocholate + UDP-glucuronate → UDP + Lithocholic acid-3glucuronide, CDCA-3G  (endoplasmic reticulum)
   Genes: UGT2A3 or UGT2B7 or UGT2A1
   Evidence: PMID 17058234, 23756265, 25210150, 16749861, 10529008, 21995321 Closed in the default model.

220. Taurodeoxycholic acid sulfotransferase, EC 2.8.2.14
   PAPS + taurodeoxycholate → H+ + PAP + Taurodeoxycholic acid 3-sulfate  (cytosol)
   Genes: SULT2A1
   Evidence: PMID 16949895, 19131563, 25210150 Closed in the default model.

221. MAR10080
   ATP + CoA + alpha-muricholic acid → AMP + PPi + alpha-muricholoyl-CoA  (cytosol)
   Evidence: PMID 17404808, 19498215 Closed in the default model.

222. MAR10092
   H2O + alpha-muricholoyl-CoA → CoA + H+ + alpha-muricholic acid  (cytosol)
   Evidence: PMID 12810727, 6884990 Closed in the default model.

223. MAR10094, EC 6.2.1.7
   ATP + CoA + beta-muricholic acid → AMP + PPi + beta-muricholoyl-CoA  (cytosol)
   Evidence: PMID 12810727, 6884990 Closed in the default model.

224. MAR10095
   H2O + beta-muricholoyl-CoA → CoA + H+ + beta-muricholic acid  (cytosol)
   Evidence: PMID 12810727, 6884990 Closed in the default model.

225. MAR10097, EC 6.2.1.7
   ATP + CoA + omega-muricholic acid → AMP + PPi + omega-muricholoyl-CoA  (cytosol)
   Evidence: PMID 12810727, 6884990 Closed in the default model.

226. MAR10098
   H2O + omega-muricholoyl-CoA → CoA + H+ + omega-muricholic acid  (cytosol)
   Evidence: PMID 12810727, 6884990 Closed in the default model.

227. MAR10105, EC 6.2.1.7
   ATP + CoA + hyocholic acid → AMP + PPi + hyocholoyl-CoA  (cytosol)
   Evidence: PMID 12810727, 6884990 Closed in the default model.

228. MAR10106
   H2O + hyocholoyl-CoA → CoA + H+ + hyocholic acid  (cytosol)
   Evidence: PMID 12810727, 6884990 Closed in the default model.

229. MAR10111, EC 6.2.1.7
   ATP + CoA + dehydrocholic acid → AMP + PPi + dehydrocholoyl-CoA  (cytosol)
   Evidence: PMID 12810727, 6884990 Closed in the default model.

230. MAR10112
   H2O + dehydrocholoyl-CoA → CoA + H+ + dehydrocholic acid  (cytosol)
   Evidence: PMID 12810727, 6884990 Closed in the default model.

Subsystem: Bile acid biosynthesis